SRR9220722.asm1 (Gibbons-Lab/2021_microbiome_course_data): Aromatic Compound degradation
Organism: an organism or community that the file does not name
8 reactions and 7 genes.
The model file names no subsystems; reactions are grouped by the subsystem or pathway that their identifiers have in BiGG, VMH, KEGG or MetaCyc, so a group may be only a fragment of its pathway.

- Benzyl alcohol + Nicotinamide adenine dinucleotide ⇌ Benzaldehyde + H+ + Nicotinamide adenine dinucleotide - reduced in the cytosol. Benzyl alcohol dehydrogenase (EC 1.1.1.1, 1.1.1.21, 1.1.1.90), encoded by k141_19_32.
- Benzaldehyde + H2O + Nicotinamide adenine dinucleotide ⇌ Benzoate + 2 H+ + Nicotinamide adenine dinucleotide - reduced in the cytosol. Benzaldehyde dehydrogenase (EC 1.2.1.28, 1.2.1.29), encoded by k141_96_337.
- Fumarate + Toluene ⇌ Benzylsuccinate in the cytosol. Benzylsuccinate synthase (EC 4.1.99.11), encoded by k141_172_121 and k141_229_23.
- Benzylsuccinate + Succinyl-CoA ⇌ Benzylsuccinyl-CoA + Succinate in the cytosol. Benzylsuccinate CoA-transferase (EC 2.8.3.15), encoded by k141_159_118.
- Benzylsuccinyl-CoA + Flavin adenine dinucleotide oxidized ⇌ Flavin adenine dinucleotide reduced + E-Phenylitaconyl-CoA in the cytosol. Benzylsuccinyl-CoA dehydrogenase, no gene assigned.
- H2O + E-Phenylitaconyl-CoA ⇌ (Hydroxymethylphenyl)succinyl-CoA in the cytosol. Phenylitaconyl-CoA hydratase (EC 4.2.1.-), encoded by k141_169_203.
- (Hydroxymethylphenyl)succinyl-CoA + Nicotinamide adenine dinucleotide ⇌ H+ + Nicotinamide adenine dinucleotide - reduced + O-Succinylbenzoyl-CoA in the cytosol. 2-[hydroxy(phenyl)methyl]-succinyl-CoA dehydrogenase, encoded by k141_47_8.
- 4-Hydroxybenzaldehyde + H2O + Nicotinamide adenine dinucleotide ⇌ 4-Hydroxybenzoate + 2 H+ + Nicotinamide adenine dinucleotide - reduced in the cytosol. 4-hydroxybenzaldehyde dehydrogenase (EC 1.2.1.28, 1.2.1.64), encoded by k141_96_337.